A KEGG organism pathway
Organism: Turicibacter sp. KK003 (Prokaryotes > Bacteria > other Bacillota > Turicibacter)
Derived from the reference map by orthology, which does not show that the pathway is active here.
Only part of this genome's gene assignments is listed here.

Reactions:
- Nicotinate D-ribonucleotide => Nicotinate D-ribonucleoside. Nicotinate D-ribonucleotide + H2O <=> Nicotinate D-ribonucleoside + Orthophosphate (R03346, EC 3.1.3.5). Catalysed by 5'/3'-nucleotidase: surE (VXM77_10440).
- Nicotinate D-ribonucleoside <=> Nicotinate. Nicotinate D-ribonucleoside + Orthophosphate <=> Nicotinate + alpha-D-Ribose 1-phosphate + H+ (R02295, EC 2.4.2.1). Catalysed by purine-nucleoside phosphorylase: deoD (VXM77_04325).
- Nicotinamide D-ribonucleotide => Nicotinamide-beta-riboside. Nicotinamide D-ribonucleotide + H2O <=> Nicotinamide-beta-riboside + Orthophosphate (R02323, EC 3.1.3.5). Catalysed by 5'/3'-nucleotidase: surE.
- Nicotinamide-beta-riboside <=> Nicotinamide. Nicotinamide-beta-riboside + Orthophosphate <=> Nicotinamide + alpha-D-Ribose 1-phosphate (R02294, EC 2.4.2.1). Catalysed by purine-nucleoside phosphorylase: deoD.

The pathway described above: Nicotinate and nicotinamide metabolism - Turicibacter sp. KK003
KEGG pathway tuk00760
Class: Metabolism > Metabolism of cofactors and vitamins
